Sulfur metabolism in an organism or community that the file does not name
Subsystem of 1496.3072.PATRIC.KEGGprot.bhi (csbl/cdifficile_diet_interactions), a genome-scale metabolic model of an organism or community that the file does not name. It holds 4 reactions and 5 genes.
The model file names no subsystems; reactions are grouped by the subsystem or pathway that their identifiers have in BiGG, VMH, KEGG or MetaCyc, so a group may be only a fragment of its pathway.
Gene identifiers with a prefix, such as pam:PANA_1376, appear to be sequence matches in KEGG and can belong to other species.

reaction | equation | compartment | EC | gene rule | PMID
rxn07204_c: alkanesulfonate, reduced-FMN:oxygen oxidoreductase | Alkanesulfonate + FMNH2 + O2 <-> Sulfite + H2O + FMN + RCHO | cytosol | 1.14.14.5 | pam:PANA_1376 | -
rxn01416_c: thiosulfate:cyanide sulfurtranserase | HCN + H2S2O3 <-> Thiocyanate + H+ + Sulfite | cytosol | 2.8.1.1 | cdf:CD630_15350 | -
rxn16343_c: dimethyl sulfide:menaquinone oxidoreductase | Methyl sulfide + H2O + mql7 <-> DMSO + Menaquinol | cytosol | 1.8.5.3 | vfi:VF_A0081 | -
rxn33222_c: 3'-Phospho-5'-Adenylyl Sulfate 3'-Phosphohydrolase | H2O + 3-phosphoadenylylsulfate -> Phosphate + APS | cytosol | 3.1.3.7 | pdf:CD630DERM_13110 or oho:Oweho_1258 | -

Genes: pam:PANA_1376, vfi:VF_A0081, pdf:CD630DERM_13110, oho:Oweho_1258, cdf:CD630_15350